GCF_001421705 (apachecolab/GEM-Generation-Pipeline): Amino Acid Metabolism
Organism: an organism or community that the file does not name
14 reactions and 4 genes.
The model file names no subsystems; reactions are grouped by the subsystem or pathway that their identifiers have in BiGG, VMH, KEGG or MetaCyc, so a group may be only a fragment of its pathway.

- O-Acetyl-L-serine + Reduced thioredoxin + Thiosulfate => Acetate + L-Cysteine + Sulfite + Oxidized thioredoxin + H+ in the cytosol. O3-Acetyl-L-serine acetate-lyase (adding hydrogen sulfide), encoded by WP_055840639.1.
- Gly asn L + H2O <=> L-Asparagine + Glycine in the cytosol. Aminopeptidase, encoded by WP_055835836.1.
- Gly asp L + H2O <=> L-Aspartate + Glycine in the cytosol. Aminopeptidase, encoded by WP_055835836.1.
- Ala L asp L + H2O <=> L-Alanine + L-Aspartate in the cytosol. Aminopeptidase, encoded by WP_055835836.1.
- H2O + H+ + Met L ala L C8H16N2O3S <=> L-Alanine + L-Methionine in the cytosol. Aminopeptidase, encoded by WP_055835836.1.
- Ala L glu L + H2O <=> L-Alanine + L-Glutamate in the cytosol. Aminopeptidase, encoded by WP_055835836.1.
- Gly glu L + H2O <=> L-Glutamate + Glycine in the cytosol. Aminopeptidase, encoded by WP_055835836.1.
- N2-Acetyl-L-ornithine + L-Glutamate <=> N-Acetyl-L-glutamate + Ornithine in the cytosol. Ornithine transacetylase (EC 2.3.1.35), encoded by WP_055840162.1.
- Gly pro L C7H12N2O3 + H2O => Glycine + H+ + L-Proline in the cytosol. Aminopeptidase, encoded by WP_055835836.1.
- H2O + Proline-histidine-glutamine tripeptide => L-Glutamate + L-Histidine + L-Proline in the cytosol. Aminopeptidase, encoded by WP_055835836.1.
- H2O + Serine-glutamine-glycine tripeptide => L-Glutamate + Glycine + L-Serine in the cytosol. Aminopeptidase, encoded by WP_055835836.1.
- H2O + Adenosine 3',5'-bisphosphate => AMP + Phosphate in the cytosol. 3',5'-bisphosphate nucleotidase, no gene assigned.
- H2O + L-Threonine O-3-phosphate <=> Phosphate + L-Threonine in the cytosol. Phospho-threonine phosphatase, no gene assigned.
- L-Glutamate 5-semialdehyde + H2O + NAD+ => L-Glutamate + 2 H+ + NADH in the cytosol. PUTA3 (EC 1.2.1.88, 1.5.1.12), encoded by WP_055838272.1.

Genes: WP_055840639.1, WP_055835836.1, WP_055840162.1, WP_055838272.1